One subsystem of SRR9220342.asm1 (Gibbons-Lab/2021_microbiome_course_data), a genome-scale metabolic model of an organism or community that the file does not name: 7 reactions and 6 genes.
The model file names no subsystems; reactions are grouped by the subsystem or pathway that their identifiers have in BiGG, VMH, KEGG or MetaCyc, so a group may be only a fragment of its pathway.

reaction | equation | compartment | EC | gene rule | PMID
Adenosylcobinamide-phosphate synthase | Adenosyl-cobyric acid + D-1-Aminopropan-2-ol O-phosphate + ATP => Adenosyl cobinamide phosphate + ADP + H+ + Phosphate | cytosol | 6.3.1.10 | k141_38_10 or k141_67_30 | -
Hydroxymethylpyrimidine kinase (CTP) | 4-Amino-5-hydroxymethyl-2-methylpyrimidine + CTP => 4-Amino-2-methyl-5-phosphomethylpyrimidine + CDP + H+ | cytosol | - | k141_38_72 | -
Hydroxymethylpyrimidine kinase (UTP) | 4-Amino-5-hydroxymethyl-2-methylpyrimidine + UTP => 4-Amino-2-methyl-5-phosphomethylpyrimidine + H+ + UDP | cytosol | - | k141_38_72 | -
Hydroxymethylpyrimidine kinase (GTP) | 4-Amino-5-hydroxymethyl-2-methylpyrimidine + GTP => 4-Amino-2-methyl-5-phosphomethylpyrimidine + GDP + H+ | cytosol | - | k141_38_72 | -
5,10-methylenetetrahydrofolate reductase (FADH2) | FADH2 + H+ + 5,10-Methylenetetrahydrofolate => 5-Methyltetrahydrofolate + FAD | cytosol | 1.7.99.5 | k141_201_36 | -
Phosphopantothenate-cysteine ligase | D-4'-Phosphopantothenate + CTP + L-Cysteine => N-((R)-4-Phosphopantothenoyl)-L-cysteine + CDP + H+ + Phosphate | cytosol | 6.3.2.5 | k141_117_104 | -
Protoporphyrinogen oxidase (anaerobic, menaquinone) | 3 Menaquinone 8 + Protoporphyrinogen IX => 3 Menaquinol 8 + Protoporphyrin | cytosol | - | k141_105_27 | -

Subsystem: Vitamins and Cofactor Biosynthesis